Path2Models BMID000000141156: beta-Alanine metabolism
Organism: Escherichia coli (strain SE11)
10 reactions and 19 genes.
The model assigns no subsystems; reactions are grouped by the KEGG pathway of their KEGG reaction, so a group may be only a fragment of its pathway. Arrows are two-way because the pipeline did not curate directions.

1. S-adenosylmethioninamine:spermidine 3-aminopropyltransferase, EC 2.5.1.16, 2.5.1.22
   H(+) + 5'-S-methyl-5'-thioadenosine + spermine(4+) <-> spermidine(3+) + S-adenosylmethioninaminium  (intracellular)
   Genes: ECSE_0121

2. 3-Hydroxypropionyl-CoA hydro-lyase, EC 4.2.1.116, 4.2.1.17
   H2O + acryloyl-CoA(4-) <-> 3-hydroxypropanoyl-CoA(4-)  (intracellular)
   Genes: ECSE_1478 or ECSE_2650 or ECSE_4132 or MetaCyc_GHUU_367_MONOMER

3. beta-alanine:2-oxoglutarate aminotransferase, EC 2.6.1.19, 2.6.1.55
   3-oxopropanoate + L-glutamate <-> beta-alanine zwitterion + 2-oxoglutarate  (intracellular)
   Genes: ECSE_1354 or ECSE_2915 or MetaCyc_GHUU_2966_MONOMER

4. (R)-Pantoate:beta-alanine ligase (AMP-forming), EC 6.3.2.1
   H(+) + diphosphate(3-) + AMP + (R)-pantothenate <-> beta-alanine zwitterion + ATP + (R)-pantoate  (intracellular)
   Genes: ECSE_0133 or MetaCyc_GHUU_133_MONOMER

5. L-aspartate 1-carboxy-lyase (beta-alanine-forming), EC 4.1.1.11, 4.1.1.15
   H(+) + L-aspartate(1-) <-> CO(2) + beta-alanine zwitterion  (intracellular)
   Genes: ECSE_1583 or ECSE_3786 or ECSE_0131 or MetaCyc_GHUU_131_MONOMER

6. L-Alanine:3-oxopropanoate aminotransferase, EC 2.6.1.18
   3-oxopropanoate + L-alanine zwitterion <-> beta-alanine zwitterion + pyruvate  (intracellular)
   Genes: ECSE_1354 or ECSE_2915

7. primary-amine oxidase, EC 1.4.3.21, 1.4.3.22, 1.4.3.6
   H2O + propane-1,3-diamine + dioxygen <-> NH4(+) + hydrogen peroxide + 3-ammoniopropanal  (intracellular)
   Genes: ECSE_1471

8. 5,6-Dihydrouracil amidohydrolase, EC 3.5.2.2
   H2O + 5,6-dihydrouracil <-> H(+) + N-carbamoyl-beta-alaninate  (intracellular)
   Genes: ECSE_3137

9. 4-aminobutanal:NAD+ 1-oxidoreductase, EC 1.2.1.-, 1.2.1.19, 1.2.1.3
   H2O + 4-ammoniobutanal + NAD(+) <-> 2 H(+) + NADH(2-) + 4-aminobutanoate  (intracellular)
   Genes: ECSE_1526 or MetaCyc_GHUU_1554_MONOMER

10. 5,6-Dihydrouracil:NAD+ oxidoreductase, EC 1.3.1.1
   H(+) + NADH(2-) + uracil <-> 5,6-dihydrouracil + NAD(+)  (intracellular)
   Genes: MetaCyc_GHUU_2453_MONOMER